Pathway: Nucleotide metabolism - Desulfurococcus amylolyticus DSM 16532
KEGG pathway dfd01232
Organism: Desulfurococcus amylolyticus DSM 16532 (Prokaryotes > Archaea > Thermoproteota > Desulfurococcus)
Projected from a reference pathway through KEGG orthologs, so not all of it need apply to this organism.
Class: Pathway map

Adenine ribonucleotide biosynthesis, IMP => ADP,ATP (module M00049, partly present)
1) IMP => N6-(1,2-Dicarboxyethyl)-AMP. GTP + IMP + L-Aspartate <=> GDP + Orthophosphate + N6-(1,2-Dicarboxyethyl)-AMP (R01135, EC 6.3.4.4). Catalysed by adenylosuccinate synthase: Desfe_0482.
2) N6-(1,2-Dicarboxyethyl)-AMP => AMP. N6-(1,2-Dicarboxyethyl)-AMP <=> Fumarate + AMP (R01083, EC 4.3.2.2). Catalysed by adenylosuccinate lyase: Desfe_0494.
3) AMP <=> ADP. ATP + AMP <=> 2 ADP (R00127, EC 2.7.4.3). Catalysed by adenylate kinase: Desfe_0886; adenylate kinase: Desfe_0008.
4) ADP <=> ATP. Reaction R00331. No gene is listed for this step.

Pyrimidine ribonucleotide biosynthesis, UMP => UDP/UTP,CDP/CTP (module M00052, partly present)
1) UMP <=> UDP. ATP + UMP <=> ADP + UDP (R00158, EC 2.7.4.22). Catalysed by uridylate kinase: Desfe_0023, Desfe_0604.
2) UDP <=> UTP. Reaction R00156. No gene is listed for this step.
3) UTP => CTP. ATP + UTP + Ammonia <=> ADP + Orthophosphate + CTP (R00571, EC 6.3.4.2). Catalysed by CTP synthase: Desfe_0162. Alternatively: ATP + UTP + L-Glutamine + H2O <=> ADP + Orthophosphate + CTP + L-Glutamate (R00573, EC 6.3.4.2). Catalysed by CTP synthase: Desfe_0162.
4) CTP <=> CDP. Reaction R00570. No gene is listed for this step.

Further reactions
dUMP => dTMP. 5,10-Methylenetetrahydrofolate + dUMP + NADPH + H+ <=> Tetrahydrofolate + dTMP + NADP+ (R06613, EC 2.1.1.148). Catalysed by thymidylate synthase (FAD): Desfe_1235.
dTMP => dTDP. ATP + dTMP <=> ADP + dTDP (R02094, EC 2.7.4.9). Catalysed by dTMP kinase: Desfe_0216.
Hypoxanthine => Xanthine. Hypoxanthine + NAD+ + H2O <=> Xanthine + NADH + H+ (R01768, EC 1.17.1.4). Catalysed by xanthine dehydrogenase FAD-binding subunit: Desfe_0766.
Xanthosine 5'-phosphate => GMP. ATP + Xanthosine 5'-phosphate + Ammonia <=> AMP + Diphosphate + GMP (R01230, EC 6.3.5.2). Catalysed by GMP synthase (glutamine-hydrolysing): Desfe_0454.
Xanthosine 5'-phosphate => GMP. ATP + Xanthosine 5'-phosphate + L-Glutamine + H2O <=> AMP + Diphosphate + GMP + L-Glutamate (R01231, EC 6.3.5.2). Catalysed by GMP synthase (glutamine-hydrolysing): Desfe_0454.
Adenine <=> AMP. AMP + Diphosphate <=> Adenine + 5-Phospho-alpha-D-ribose 1-diphosphate (R00190, EC 2.4.2.7). Catalysed by adenine phosphoribosyltransferase: Desfe_1330.
AMP => Adenine. AMP + Orthophosphate <=> Adenine + D-Ribose 1,5-bisphosphate (R10836, EC 2.4.2.57). Catalysed by AMP phosphorylase: Desfe_0233.
Adenine => Hypoxanthine. Adenine + H2O <=> Hypoxanthine + Ammonia (R01244, EC 3.5.4.2). Catalysed by adenine deaminase: Desfe_0317.
Uracil => UMP. UMP + Diphosphate <=> Uracil + 5-Phospho-alpha-D-ribose 1-diphosphate (R00966, EC 2.4.2.9). Catalysed by uracil phosphoribosyltransferase: Desfe_0790, Desfe_0961.
UMP => Uracil. UMP + Orthophosphate <=> Uracil + D-Ribose 1,5-bisphosphate (R10838, EC 2.4.2.57). Catalysed by AMP phosphorylase: Desfe_0233.
Uridine <=> Uracil. Uridine + Orthophosphate <=> Uracil + alpha-D-Ribose 1-phosphate (R01876, EC 2.4.2.3). Catalysed by uridine phosphorylase: Desfe_0969.
CMP <=> CDP. ATP + CMP <=> ADP + CDP (R00512, EC 2.7.4.25). Catalysed by CMP/dCMP kinase: Desfe_1260.
CMP => Cytosine. CMP + Orthophosphate <=> Cytosine + D-Ribose 1,5-bisphosphate (R10837, EC 2.4.2.57). Catalysed by AMP phosphorylase: Desfe_0233.
Cytidine => Uridine. Cytidine + H2O <=> Uridine + Ammonia (R01878, EC 3.5.4.5). Catalysed by cytidine deaminase: Desfe_0710.
dUMP => dUDP. ATP + dUMP <=> ADP + dUDP (R02098, EC 2.7.4.9). Catalysed by dTMP kinase: Desfe_0216.
dCMP <=> dCDP. ATP + dCMP <=> ADP + dCDP (R01665, EC 2.7.4.25). Catalysed by CMP/dCMP kinase: Desfe_1260.
Deoxycytidine => Deoxyuridine. Deoxycytidine + H2O <=> Deoxyuridine + Ammonia (R02485, EC 3.5.4.5). Catalysed by cytidine deaminase: Desfe_0710.
dCTP => dUTP. dCTP + H2O <=> dUTP + Ammonia (R02325, EC 3.5.4.13). Catalysed by dCTP deaminase: Desfe_1243.
ATP => ADP. ATP + H2O <=> ADP + Orthophosphate (R00086, EC 3.6.1.15). Catalysed by nucleoside-triphosphatase: Desfe_0994.
ATP => dATP. ATP + Formate <=> dATP + CO2 + H2O (R11634, EC 1.1.98.6). Catalysed by ribonucleoside-triphosphate reductase (formate): Desfe_1233.
GTP => dGTP. GTP + Formate <=> dGTP + CO2 + H2O (R11633, EC 1.1.98.6). Catalysed by ribonucleoside-triphosphate reductase (formate): Desfe_1233.
UTP => dUTP. UTP + Formate <=> dUTP + CO2 + H2O (R11635, EC 1.1.98.6). Catalysed by ribonucleoside-triphosphate reductase (formate): Desfe_1233.
CTP => dCTP. CTP + Formate <=> dCTP + CO2 + H2O (R11636, EC 1.1.98.6). Catalysed by ribonucleoside-triphosphate reductase (formate): Desfe_1233.
XTP => Xanthosine 5'-phosphate. XTP + H2O <=> Xanthosine 5'-phosphate + Diphosphate (R02720, EC 3.6.1.66). Catalysed by XTP/dITP diphosphohydrolase: Desfe_1434.
dITP => 2'-Deoxyinosine 5'-phosphate. dITP + H2O <=> 2'-Deoxyinosine 5'-phosphate + Diphosphate (R03531, EC 3.6.1.66). Catalysed by XTP/dITP diphosphohydrolase: Desfe_1434.
XTP => XDP. XTP + H2O <=> XDP + Orthophosphate (R12589, EC 3.6.1.73). Catalysed by inosine/xanthosine triphosphatase: Desfe_0192.
ITP => IDP. ITP + H2O <=> IDP + Orthophosphate (R00719, EC 3.6.1.73). Catalysed by inosine/xanthosine triphosphatase: Desfe_0192.
dAMP <=> dADP. ATP + dAMP <=> ADP + dADP (R01547, EC 2.7.4.3). Catalysed by adenylate kinase: Desfe_0886; adenylate kinase: Desfe_0008.
